Path2Models BMID000000140300: Biosynthesis of unsaturated fatty acids
Organism: Streptococcus pneumoniae (strain 670-6B)
5 reactions and 5 genes.
The model assigns no subsystems; reactions are grouped by the KEGG pathway of their KEGG reaction, so a group may be only a fragment of its pathway. Arrows are two-way because the pipeline did not curate directions.

1. R07764 (MNXR148_i), EC 4.2.1.134
   H2O + (2E)-Octadecenoyl-[acp] ⇌ 3-Hydroxyoctadecanoyl-[acp]  (intracellular)
   Genes: SP670_0498

2. R07763 (MNXR192_i), EC 1.1.1.100
   H(+) + 3-Oxostearoyl-[acp] + NADPH ⇌ 3-Hydroxyoctadecanoyl-[acp] + NADP(+)  (intracellular)
   Genes: SP670_0495 or SP670_1531

3. R07759 (MNXR60504_i), EC 1.1.1.-, 1.1.1.211, 1.1.1.330
   H(+) + 3-oxooctadecanoyl-CoA(4-) + NADPH ⇌ 3-hydroxyoctadecanoyl-CoA(4-) + NADP(+)  (intracellular)
   Genes: SP670_0495 or SP670_1531

4. R07762 (MNXR36453_i), EC 2.3.1.179, 2.3.1.199, 2.3.1.41
   CO(2) + 3-Oxostearoyl-[acp] + holo-[acyl-carrier protein] ⇌ carboxyacetyl-[acyl-carrier protein] + palmitoyl-[acyl-carrier protein]  (intracellular)
   Genes: SP670_0496

5. R07765 (MNXR1839_i), EC 1.3.1.93
   H(+) + NADH(2-) + (2E)-Octadecenoyl-[acp] ⇌ Octadecanoyl-[acyl-carrier protein] + NAD(+)  (intracellular)
   Genes: SP670_0493

Genes: SP670_0498, SP670_0496, SP670_0495, SP670_1531, SP670_0493